Butirosin and neomycin biosynthesis in Zea mays
Subsystem of Saha2011- Genome-scale metabolic network of Zea mays (iRS1563) (LucianaMartins26/DielModels), a genome-scale metabolic model of Zea mays. It holds 4 reactions and 4 genes.
The model file names no subsystems; reactions are grouped by the subsystem or pathway that their identifiers have in BiGG, VMH, KEGG or MetaCyc, so a group may be only a fragment of its pathway.

1. UDP-N-acetyl-D-glucosamine:ribostamycin N-acetyl-D-glucosaminyltransferase (R08900_p_Day)
   UDP-N-acetyl-D-glucosamine Day + Ribostamycin Day <-> UDP Day + 2'''-N-Acetyl-6'''-deamino-6'''-hydroxyneomycin C Day  (periplasm Day)
   Genes: LOC103642258

2. 2'''-N-acetyl-6'''-deamino-6'''-hydroxyneomycin C acetylhydrolase (R08901_c_Day)
   H2O Day + 2'''-N-Acetyl-6'''-deamino-6'''-hydroxyneomycin C Day <-> Acetate Day + 6'''-Deamino-6'''-hydroxyneomycin C Day  (cytoplasm Day)
   Genes: LOC542400 or GRMZM2G386046 or LOC542520

3. UDP-N-acetyl-D-glucosamine:ribostamycin N-acetyl-D-glucosaminyltransferase (R08900_p_Night)
   Ribostamycin Night + UDP-N-acetyl-D-glucosamine Night <-> 2'''-N-Acetyl-6'''-deamino-6'''-hydroxyneomycin C Night + UDP Night  (periplasm Night)

4. 2'''-N-acetyl-6'''-deamino-6'''-hydroxyneomycin C acetylhydrolase (R08901_c_Night)
   2'''-N-Acetyl-6'''-deamino-6'''-hydroxyneomycin C Night + H2O Night <-> 6'''-Deamino-6'''-hydroxyneomycin C Night + Acetate Night  (cytoplasm Night)

Genes: LOC103642258, LOC542400, GRMZM2G386046, LOC542520